One subsystem of blankName (saracardoso/Metabolic_Models), a genome-scale metabolic model of Homo sapiens: 40 reactions and 39 genes.

1. MAR03877, EC 3.3.1.1
   H2O + SAH → adenosine + homocysteine  (cytosol)
   Genes: AHCY or AHCYL2 or AHCYL1
   Evidence: PMID 8093102 Closed in the default model.

2. MAR03879, EC 4.2.1.22
   homocysteine + serine → H2O + L-cystathionine  (cytosol)
   Genes: CBS
   Evidence: PMID 681363

3. MAR03881, EC 4.4.1.1
   H2O + L-cystathionine → 2-oxobutyrate + cysteine + H+ + NH3  (cytosol)
   Genes: CTH
   Evidence: PMID 10212249, 629532 Closed in the default model.

4. MAR03912, EC 2.6.1.1, 2.6.1.3
   AKG + cysteine ⇌ glutamate + mercaptopyruvate  (cytosol)
   Genes: GOT1 or GOT2
   Evidence: PMID 7426616, 7719646

5. MAR05391, EC 2.6.1.5
   4-methylthio-2-oxobutanoic acid + glutamate → AKG + methionine  (cytosol)
   Genes: TAT Closed in the default model.

6. MAR08066, EC 2.6.1.1, 2.6.1.3
   3-sulfopyruvate + glutamate ⇌ AKG + L-cysteate  (cytosol)
   Genes: GOT1 or GOT2

7. MAR03875, EC 2.5.1.6
   ATP + H2O + methionine → Pi + PPi + SAM  (cytosol)
   Genes: MAT2B or MAT1A or MAT2A
   Evidence: PMID 7213623 Closed in the default model.

8. MAR05390, EC 1.4.3.2
   H2O + methionine + O2 → 4-methylthio-2-oxobutanoic acid + H+ + H2O2 + NH3  (cytosol)
   Genes: IL4I1 Closed in the default model.

9. Methionine Transaminase, EC 3.1.1.3
   methionine + pyruvate → alanine + 4-Methyl-Thio-Oxo-Butyrate  (cytosol)
   Evidence: PMID 1770796, 3689352, 7848263, 619045 Closed in the default model.

10. Methionine Decarboxylase, EC 3.1.1.3
   H+ + 4-Methyl-Thio-Oxo-Butyrate → CO2 + 3-Methyl-Thio-Propionate  (cytosol)
   Evidence: PMID 100496, 619045 Closed in the default model.

11. MAR03928, EC 2.8.1.2
   H+ + mercaptopyruvate + sulfite → H2S2O3 + pyruvate  (cytosol)
   Genes: MPST or TST
   Evidence: PMID 1953758, 851908 Closed in the default model.

12. L-Cysteine L-Homocysteine-Lyase (Deaminating), EC 4.4.1.1
   cysteine + H2O ⇌ H+ + H2S + NH4+ + pyruvate  (cytosol)
   Genes: CTH
   Evidence: PMID 10212249, 629532

13. MAR04323, EC 4.2.1.22
   H+ + H2S + serine → cysteine + H2O  (cytosol)
   Genes: CBS
   Evidence: PMID 681363 Closed in the default model.

14. MAR03996, EC 1.8.1.6
   cystine + H+ + NADH ⇌ 2 cysteine + NAD+  (cytosol)

15. MAR04302, EC 4.4.1.1, 4.4.1.8
   cysteine + H2O → 2 H+ + H2S + NH3 + pyruvate  (cytosol)
   Genes: CTH
   Evidence: PMID 10212249, 629532 Closed in the default model.

16. MAR08685
   3-mercaptolactate + cysteine + NAD+ → 3-mercaptolactate-cysteine-disulfide + H+ + NADH  (cytosol) Closed in the default model.

17. Formation of Sulfocysteine
   cysteine + H+ + sulfite → S-Sulfo-L-Cysteine  (cytosol)
   Evidence: PMID 2621485 Closed in the default model.

18. MAR06515, EC 2.8.1.2
   mercaptopyruvate + sulfite → pyruvate + thiosulfate  (cytosol)
   Genes: MPST or TST

19. MAR06518, EC 2.8.1.2
   hydrogen-cyanide + mercaptopyruvate → H+ + pyruvate + thiocyanate  (cytosol)
   Genes: MPST or TST

20. MAR03917, EC 2.1.1.13
   5-methyl-THF + homocysteine → H+ + methionine + THF  (cytosol)
   Genes: MTR
   Evidence: PMID 7961628, 9013615

21. MAR03920, EC 3.1.1.2
   H2O + homocysteine-thiolactone ⇌ H+ + homocysteine  (cytosol)
   Genes: PON1 or PON3 or PON2
   Evidence: PMID 12234471, 11226414

22. Formation of Homocystine
   2 GSH + L-Homocystine ⇌ GSSG + 2 homocysteine  (cytosol)
   Evidence: PMID 6808450, 24302617

23. MAR03919, EC 3.5.1.14
   H2O + N-acetylmethionine → acetate + methionine  (cytosol)
   Genes: ABHD14A-ACY1 or ACY1
   Evidence: PMID 9518469 Closed in the default model.

24. MAR03995, EC 1.8.1.9
   cystine + H+ + NADPH → 2 cysteine + NADP+  (cytosol)
   Genes: ATG9B or TXNRD2 or TXNRD3 or TXNRD1
   Evidence: PMID 18042542 Closed in the default model.

25. MAR05381
   PAPS + thioredoxin → 2 H+ + oxidized thioredoxin + PAP + sulfite  (cytosol)
   Genes: SULT1A3 Closed in the default model.

26. MAR05385, EC 5.3.1.23
   methylthioribose-1p → S-methyl-5-thio-D-ribulose-1-phosphate  (cytosol)
   Genes: MRI1

27. MAR05386, EC 4.2.1.109
   S-methyl-5-thio-D-ribulose-1-phosphate → 2,3-diketo-5-methylthiopentyl-1-phosphate + H2O  (cytosol)
   Genes: APIP

28. Acireductone Synthase, EC 3.1.3.77
   2,3-diketo-5-methylthiopentyl-1-phosphate + H2O → 1,2-dihydroxy-5-(methylthio)pent-1-en-3-one + Pi  (cytosol)
   Genes: ENOPH1
   Evidence: PMID 21749716

29. Acireductone Dixoygenase 1, EC 1.13.11.54
   1,2-dihydroxy-5-(methylthio)pent-1-en-3-one + O2 → 4-methylthio-2-oxobutanoic acid + formate + 2 H+  (cytosol)
   Genes: ADI1
   Evidence: PMID 21749716

30. MAR05418, EC 2.3.1.1
   CoA + H+ + N-acetylmethionine → acetyl-CoA + methionine  (mitochondria)
   Genes: NAGS
   Evidence: PMID 12594532, 12459178 Closed in the default model.

31. MAR05419, EC 2.3.1.1
   CoA + H+ + N-acetyl-L-cysteine ⇌ acetyl-CoA + cysteine  (mitochondria)
   Genes: NAGS
   Evidence: PMID 8898873, 7126172

32. MAR06519, EC 1.1.1.27
   3-mercaptolactate + NAD+ → H+ + mercaptopyruvate + NADH  (cytosol)
   Genes: LDHB or UEVLD or LDHC or LDHAL6A or LDHAL6B Closed in the default model.

33. MAR06520, EC 2.8.1.1
   hydrogen-cyanide + thiosulfate → H+ + sulfite + thiocyanate  (mitochondria)
   Genes: MPST or TST
   Evidence: PMID 1953758, 9070219 Closed in the default model.

34. MAR04189, EC 1.8.3.1
   H2O + O2 + sulfite → H2O2 + sulfate  (mitochondria)
   Genes: SUOX
   Evidence: PMID 12763039, 16475804, 17459792 Closed in the default model.

35. MAR08062
   dehydroalanine + NADPH + PAPS → L-cysteate + NADP+ + PAP  (cytosol)
   Genes: SULT1A3 Closed in the default model.

36. MAR08068, EC 1.1.1.37
   (S)-3-sulfolactate + NAD+ ⇌ 3-sulfopyruvate + H+ + NADH  (cytosol)
   Genes: MDH1 or MDH1B

37. MAR08069, EC 1.1.1.37
   (S)-3-sulfolactate + NAD+ ⇌ 3-sulfopyruvate + H+ + NADH  (mitochondria)
   Genes: MDH2

38. MAR08067, EC 2.6.1.1, 2.6.1.3
   3-sulfopyruvate + glutamate ⇌ AKG + L-cysteate  (mitochondria)
   Genes: GOT2

39. MAR08682
   cystine + 2 GSH → 2 cysteine + GSSG  (cytosol) Closed in the default model.

40. Hypotaurine Oxidase, Extracellular
   O2 + 2 hypotaurine → 2 taurine  (extracellular) Closed in the default model.

Genes: MAT2B, MAT1A, MAT2A, AHCY, AHCYL2, AHCYL1, CBS, CTH, GOT1, GOT2, MTR, ABHD14A-ACY1, ACY1, PON1, PON3, PON2, MPST, TST, ATG9B, TXNRD2, TXNRD3, TXNRD1, SUOX, SULT1A3, MRI1, APIP, ENOPH1, ADI1, IL4I1, TAT, NAGS, LDHB, UEVLD, LDHC, LDHAL6A, LDHAL6B, MDH1, MDH1B, MDH2

Subsystem: Cysteine and methionine metabolism